Arginine and proline metabolism in Saccharomyces cerevisiae S288C
Subsystem of Model Exported from COBRA Toolbox (hongzhonglu/yeast_GEM_multi_omics_analysis), a genome-scale metabolic model of Saccharomyces cerevisiae S288C. It holds 24 reactions and 15 genes.

- H+ + S-adenosyl-L-methionine → CO2 + S-adenosylmethioninamine in the cytoplasm. adenosylmethionine decarboxylase, encoded by SPE2 [YOL052C].
- putrescine + S-adenosylmethioninamine → 5'-S-methyl-5'-thioadenosine + H+ + spermidine in the cytoplasm. spermidine synthase, encoded by SPE3 [YPR069C].
- H2O + spermidine + ubiquinone-6 → 4-aminobutanal + trimethylenediamine + ubiquinol-6 in the cytoplasm. deoxyhypusine synthase, cytosolic/mitochondrial, encoded by DYS1 [YHR068W].
- 4-aminobutanal + H2O + NADP(+) ⇌ gamma-aminobutyrate + 2 H+ + NADPH in the cytoplasm. 4-Aminobutyraldehyde:NAD+ oxidoreductase, encoded by HFD1 [YMR110C]. added after new annotation (PR #142)
- 4-aminobutanal + H2O + NAD → gamma-aminobutyrate + 2 H+ + NADH in the cytoplasm. 4-aminobutanal:NAD+ 1-oxidoreductase; 4-aminobutyraldehyde:NAD+ oxidoreductase, encoded by HFD1 [YMR110C]. added after new annotation (PR #142)
- S-adenosylmethioninamine + spermidine → 5'-S-methyl-5'-thioadenosine + H+ + spermine in the cytoplasm. spermine synthase, encoded by SPE4 [YLR146C].
- H2O + oxygen + spermine → 3-aminopropanal + hydrogen peroxide + spermidine in the cytoplasm. poylamine oxidase, encoded by FMS1 [YMR020W].
- acetyl-CoA + spermidine → CoA + H+ + N(1)-acetylspermidine in the cytoplasm. spermidine acetyltransferase, no gene assigned.
- acetyl-CoA + spermine → CoA + H+ + N(1)-acetylspermine in the cytoplasm. diamine transaminase, encoded by PAA1 [YDR071C].
- 4-guanidinobutanamide + H2O → 4-guanidinobutanoic acid + ammonium in the cytoplasm. amidase, encoded by AMD2 [YDR242W] or HER2 [YMR293C].
- 4-aminobutanal + H2O + NAD → gamma-aminobutyrate + 2 H+ + NADH in the cytoplasm. Aminobutyraldehyde dehydrogenase, encoded by ALD4 [YOR374W].
- 2-oxoglutarate + erythro-4-hydroxy-L-glutamic acid → 4-hydroxy-2-oxoglutarate + L-glutamate in the cytoplasm. L-erythro-4-hydroxyglutamate:2-oxoglutarate aminotransferase, encoded by AAT2 [YLR027C].
- ATP + L-glutamate → ADP + L-gamma-glutamyl phosphate in the cytoplasm. glutamate 5-kinase, encoded by PRO1 [YDR300C].
- H+ + L-gamma-glutamyl phosphate + NADPH → L-glutamic 5-semialdehyde + NADP(+) + phosphate in the cytoplasm. glutamate-5-semialdehyde dehydrogenase, encoded by PRO2 [YOR323C].
- L-glutamic 5-semialdehyde ⇌ 1-pyrroline-5-carboxylate + H+ + H2O in the cytoplasm. L-glutamate 5-semialdehyde dehydratase, no gene assigned.
- 1-pyrroline-5-carboxylate + 2 H+ + NADPH → L-proline + NADP(+) in the cytoplasm. pyrroline-5-carboxylate reductase, encoded by PRO3 [YER023W].
- 2-oxoglutarate + erythro-4-hydroxy-L-glutamic acid → 4-hydroxy-2-oxoglutarate + L-glutamate in the cytoplasm. L-erythro-4-hydroxyglutamate:2-oxoglutarate aminotransferase, encoded by AAT2 [YLR027C].
- 2-oxoglutarate + ornithine → L-glutamate + L-glutamic 5-semialdehyde in the cytoplasm. ornithine transaminase, encoded by CAR2 [YLR438W].
- 1-pyrroline-3-hydroxy-5-carboxylic acid + H+ + H2O → L-4-hydroxyglutamic semialdehyde in the cytoplasm. L-1-pyrroline-3-hydroxy-5-carboxylate spontaneous conversion to L-4-hydroxyglutamate semialdehyde, no gene assigned.
- H2O + NAD + N4-Acetylaminobutanal ⇌ 2 H+ + NADH + 4-Acetamidobutanoate in the cytoplasm. N4-Acetylaminobutanal:NAD+ oxidoreductase, encoded by HFD1 [YMR110C]. added after new annotation (PR #142)
- N-phosphocreatine → phosphate + creatinine in the cytoplasm. R07420, no gene assigned.
- ADP + H+ + N(omega)-phospho-L-arginine ⇌ ATP + L-arginine in the cytoplasm. ATP:L-arginine Nomega-phosphotransferase, no gene assigned.
- 1-pyrroline-3-hydroxy-5-carboxylic acid + 2 H+ + NADPH → NADP(+) + trans-4-hydroxy-L-proline in the cytoplasm. L-hydroxyproline reductase (NADP), encoded by PRO3 [YER023W].
- NAD + trans-4-hydroxy-L-proline ⇌ 1-pyrroline-3-hydroxy-5-carboxylic acid + 2 H+ + NADH in the cytoplasm. trans-4-hydroxy-L-proline dehydrogenase, encoded by PRO3 [YER023W]. New rxns from databases curation (PR #304)

Genes: SPE2, AMD2, HER2, ALD4, DYS1, PRO1, PRO2, AAT2, PRO3, CAR2, FMS1, SPE3, SPE4, PAA1, HFD1